One subsystem of Psychrobacter_sp__A19_bc63__testmultiplegenomes_RAST_fbamodel_SEED_model (TheMEMOLab/SalmonMicrobialGenomeAtlas_SMGA), a genome-scale metabolic model of Psychrobacter sp.: 15 reactions and 14 genes.
The model file names no subsystems; reactions are grouped by the subsystem or pathway that their identifiers have in BiGG, VMH, KEGG or MetaCyc, so a group may be only a fragment of its pathway.

1. L-Tyrosine:2-oxoglutarate aminotransferase, EC 2.6.1.1, 2.6.1.5, 2.6.1.57
   2-Oxoglutarate + L-Tyrosine <=> L-Glutamate + p-hydroxyphenylpyruvate  (cytosol_0)
   Genes: Psychrobacter_sp._A19_bc63__testmultiplegenomes.RAST.CDS.1838 or Psychrobacter_sp._A19_bc63__testmultiplegenomes.RAST.CDS.1838 or (Psychrobacter_sp._A19_bc63__testmultiplegenomes.RAST.CDS.2014 or Psychrobacter_sp._A19_bc63__testmultiplegenomes.RAST.CDS.824 or Psychrobacter_sp._A19_bc63__testmultiplegenomes.RAST.CDS.825 or Psychrobacter_sp._A19_bc63__testmultiplegenomes.RAST.CDS.3467 or Psychrobacter_sp._A19_bc63__testmultiplegenomes.RAST.CDS.826) or (Psychrobacter_sp._A19_bc63__testmultiplegenomes.RAST.CDS.1873 and Psychrobacter_sp._A19_bc63__testmultiplegenomes.RAST.CDS.2978)

2. 4 Hydroxyphenylpyruvate oxygen oxidoreductase hydroxylating decarboxylating, EC 1.13.11.27
   O2 + p-hydroxyphenylpyruvate => CO2 + Homogentisate  (cytosol_0)
   Genes: Psychrobacter_sp._A19_bc63__testmultiplegenomes.RAST.CDS.1836

3. chorismate pyruvate-lyase (4-hydroxybenzoate-forming), EC 4.1.3.40
   Chorismate => Pyruvate + 4-Hydroxybenzoate  (cytosol_0)
   Genes: Psychrobacter_sp._A19_bc63__testmultiplegenomes.RAST.CDS.312

4. solanesyl-diphosphate:4-hydroxybenzoate nonaprenyltransferase, EC 2.5.1.39
   4-Hydroxybenzoate + Solanesyl diphosphate => PPi + H+ + Nonaprenyl-4-hydroxybenzoate  (cytosol_0)
   Genes: Psychrobacter_sp._A19_bc63__testmultiplegenomes.RAST.CDS.2691

5. all trans octaprenyl diphosphate 4 hydroxybenzoate 3 octaprenyltransferase, EC 2.5.1.-, 2.5.1.39
   4-Hydroxybenzoate + Farnesylfarnesylgeraniol => PPi + H+ + 3-Octaprenyl-4-hydroxybenzoate  (cytosol_0)
   Genes: Psychrobacter_sp._A19_bc63__testmultiplegenomes.RAST.CDS.2691

6. 3 octaprenyl 4 hydroxybenzoate carboxy lyase, EC 4.1.1.-
   3-Octaprenyl-4-hydroxybenzoate + H+ => 2-Octaprenylphenol + CO2  (cytosol_0)
   Genes: unknown gene

7. rxn03394, EC 1.14.13.-
   NADPH + O2 + H+ + 2-Octaprenylphenol => H2O + NADP + 2-Octaprenyl-6-hydroxyphenol  (cytosol_0)
   Genes: Psychrobacter_sp._A19_bc63__testmultiplegenomes.RAST.CDS.717

8. S adenosyl L methionine 3 all trans octaprenylbenzene 1 2 diol 2 O methyltransferase, EC 2.1.1.222
   S-Adenosyl-L-methionine + 2-Octaprenyl-6-hydroxyphenol <=> S-Adenosyl-homocysteine + H+ + 2-Octaprenyl-6-methoxyphenol  (cytosol_0)
   Genes: Psychrobacter_sp._A19_bc63__testmultiplegenomes.RAST.CDS.31 or Psychrobacter_sp._A19_bc63__testmultiplegenomes.RAST.CDS.31

9. 3-demethylubiquinone-9 3-o-methyltransferase, EC 2.1.1.64
   S-Adenosyl-L-methionine + 2-Octaprenyl-3-methyl-5-hydroxy-6-methoxy-1,4-benzoquinone <=> S-Adenosyl-homocysteine + H+ + Ubiquinone-8  (cytosol_0)
   Genes: Psychrobacter_sp._A19_bc63__testmultiplegenomes.RAST.CDS.31 or Psychrobacter_sp._A19_bc63__testmultiplegenomes.RAST.CDS.31

10. rxn03396, EC 1.14.13.-
   NADPH + O2 + 2-Octaprenyl-6-methoxyphenol => H2O + NADP + H+ + 2-Octaprenyl-6-methoxy-1,4-benzoquinone  (cytosol_0)
   Genes: Psychrobacter_sp._A19_bc63__testmultiplegenomes.RAST.CDS.716

11. rxn03397_c0, EC 2.1.1.201
   S-Adenosyl-L-methionine + 2-Octaprenyl-6-methoxy-1,4-benzoquinone => H+ + 2-Octaprenyl-3-methyl-6-methoxy-1,4-benzoquinone + S-Adenosyl-homocysteine  (cytosol_0)
   Genes: unknown gene

12. 2 Octaprenyl 3 methyl 6 methoxy 1 4 benzoquinone NADPH2 oxygen oxidoreductase, EC 1.14.13.-
   2-Octaprenyl-3-methyl-6-methoxy-1,4-benzoquinone + H+ + NADPH + O2 => 2-Octaprenyl-3-methyl-5-hydroxy-6-methoxy-1,4-benzoquinone + H2O + NADP  (cytosol_0)
   Genes: unknown gene

13. Chorismate hydroxymutase, EC 5.4.4.2, 5.4.99.6
   Chorismate => Isochorismate  (cytosol_0)
   Genes: unknown gene

14. 1R 6R 6 hydroxy 2 succinylcyclohexa 2 4 diene 1 carboxylate hydrolyase 2 succinylbenzoate forming, EC 4.2.1.113
   SHCHC => H2O + Succinylbenzoate  (cytosol_0)
   Genes: unknown gene

15. O-Succinylbenzoate:CoA ligase (AMP-forming), EC 6.2.1.26
   Succinylbenzoate + CoA + ATP => AMP + H+ + PPi + Succinylbenzoyl-CoA  (cytosol_0)
   Genes: unknown gene

Subsystem: Ubiquinone and other terpenoid-quinone biosynthesis